61648.5 (emmamglass/ProbioticsAndWomensHealth): phytyl diphosphate biosynthesis
Organism: Kluyvera intermedia
3 reactions and 1 gene.
The model file names no subsystems; reactions are grouped by the subsystem or pathway that their identifiers have in BiGG, VMH, KEGG or MetaCyc, so a group may be only a fragment of its pathway.
Identifiers like cthd:CDO33_10115 are KEGG genes, often of other species, which seem to stand in for this genome's matching genes.

1. RXN-7658, EC 1.3.1.-
   NADPH + H+ + Geranylgeranyl diphosphate ⇌ Dihydrogeranylgeranyl diphosphate + NADP  (cytosol)
   Genes: cthd:CDO33_10115

2. RXN-7659, EC 1.3.1.-
   NADPH + H+ + Dihydrogeranylgeranyl diphosphate ⇌ NADP + Tetrahydrogeranylgeranyl diphosphate  (cytosol)
   Genes: cthd:CDO33_10115

3. RXN-7660, EC 1.3.1.-
   Tetrahydrogeranylgeranyl diphosphate + NADPH + H+ ⇌ Phytyl diphosphate + NADP  (cytosol)
   Genes: cthd:CDO33_10115